One subsystem of KBase model GCF_001021935.1, a genome-scale metabolic model of Xanthomonas translucens pv. undulosa: 4 reactions and 5 genes.
The model file names no subsystems; reactions are grouped by the subsystem or pathway that their identifiers have in BiGG, VMH, KEGG or MetaCyc, so a group may be only a fragment of its pathway.

1. ATP:D-tagatose-6-phosphate 1-phosphotransferase, EC 2.7.1.11, 2.7.1.144, 2.7.1.56
   ATP + D-Tagatose 6-phosphate <=> ADP + H+ + D-Tagatose 1,6-biphosphate  (cytosol)
   Genes: FD63_RS10730 or FD63_RS14740

2. D-Galactonate hydro-lyase, EC 4.2.1.6
   D-Galactonate => H2O + 2-Dehydro-3-deoxy-D-galactonate  (cytosol)
   Genes: FD63_RS10385

3. ATP:2-dehydro-3-deoxy-galactonokinase, EC 2.7.1.178, 2.7.1.58
   ATP + 2-Dehydro-3-deoxy-D-galactonate <=> ADP + H+ + 2-Dehydro-3-deoxy-D-galactonate 6-phosphate  (cytosol)
   Genes: FD63_RS10395

4. 2-dehydro-3-deoxy-D-galactonate-6-phosphate D-glyceraldehyde-3-phosphate-lyase (pyruvate-forming), EC 4.1.2.21, 4.1.2.55
   2-Dehydro-3-deoxy-D-galactonate 6-phosphate <=> Pyruvate + Glyceraldehyde3-phosphate  (cytosol)
   Genes: FD63_RS10380

Genes: FD63_RS10730, FD63_RS14740, FD63_RS10385, FD63_RS10395, FD63_RS10380

Subsystem: Galactose metabolism